NAD metabolism in Bacillus cereus HuB5 5
Subsystem of AGORA2 Bacillus cereus HuB5 5, a genome-scale metabolic model of Bacillus cereus HuB5 5, version 2.01. It holds 18 reactions and 30 genes.

1. L-aspartate oxidase (ASPO1), EC 1.4.3.16
   L-aspartate + H2O + O2 → Hydrogen peroxide + Ammonium + Oxaloacetate  (cytosol)
   Genes: IGO_RS20900 or WP_001138523.1

2. L-aspartate oxidase (ASPO5), EC 1.4.3.16
   L-aspartate + Fumarate → H+ + Iminoaspartate + Succinate  (cytosol)

3. quinolinate synthase (QULNS), EC 4.1.99.-
   Dihydroxyacetone phosphate + Iminoaspartate → 2 H2O + phosphate + quinolinate(2-)  (cytosol)
   Genes: 1053212.3.4248.peg

4. Nicotinate-Nucleotide Diphosphorylase (Carboxylating) (NNDPR), EC 2.4.2.19
   2 H+ + 5-Phospho-alpha-D-ribose 1-diphosphate + quinolinate(2-) → CO2 + Nicotinate D-ribonucleotide + Diphosphate  (cytosol)
   Genes: 1053212.3.4249.peg

5. Nicotinate-Nucleotide Adenylyltransferase (NNATr), EC 2.7.7.1, 2.7.7.18
   ATP + H+ + Nicotinate D-ribonucleotide → Deamino-NAD+ + Diphosphate  (cytosol)
   Genes: 1053212.3.4152_4.peg

6. NAD synthase (nh3) (NADS1), EC 6.3.1.5, 6.3.5.1
   ATP + Deamino-NAD+ + Ammonium → AMP + H+ + NAD+ + Diphosphate  (cytosol)
   Genes: 1053212.3.1784.peg

7. Nicotinate-nucleotide dimethylbenzimidazole phosphoribosyltransferase (NNDMBRT), EC 2.4.2.21
   5,6-Dimethylbenzimidazole + Nicotinate D-ribonucleotide → N1-(5-Phospho-alpha-D-ribosyl)-5,6-dimethylbenzimidazole + H+ + Nicotinate  (cytosol)

8. NAPRTase (NAPRT), EC 2.4.2.11
   H+ + Nicotinate + 5-Phospho-alpha-D-ribose 1-diphosphate → Nicotinate D-ribonucleotide + Diphosphate  (cytosol)
   Genes: WP_000658377.1 or IGO_RS22120 or WP_001110357.1 or IGO_RS02425

9. Nicotinate D-Ribonucleotide Phosphohydrolase (NT5C), EC 3.1.3.-, 3.1.3.5
   H2O + Nicotinate D-ribonucleotide → Nicotinate D-ribonucleoside + phosphate  (cytosol)
   Genes: IGO_RS19275 or IGO_RS14370

10. nucleotide phosphatase (NP1_r), EC 2.4.2.1
   H+ + Nicotinate + alpha-D-Ribose 1-phosphate ⇌ Nicotinate D-ribonucleoside + phosphate  (cytosol)
   Genes: (IGO_RS06595 or IGO_RS23355 or IGO_RS19205) or (WP_000110704.1 or WP_001078444.1)

11. Nicotinamide-D-Ribonucleotide Amidohydrolase (r0527), EC 3.5.1.42
   H2O + NMN ⇌ Ammonium + Nicotinate D-ribonucleotide  (cytosol)
   Genes: WP_000768724.1 or IGO_RS14070 or WP_000346270.1 or IGO_RS15075 or IGO_RS12635 or WP_000846445.1

12. L-aspartate oxidase (ASPO6), EC 1.4.3.16
   L-aspartate + O2 → Hydrogen peroxide + H+ + Iminoaspartate  (cytosol)
   Genes: 1053212.3.4250.peg

13. NAD Kinase (NADK), EC 2.7.1.23
   ATP + NAD+ → ADP + H+ + NADP+  (cytosol)
   Genes: IGO_RS05185 or WP_000673191.1

14. NAD kinase (dTTP) (NADK2), EC 2.7.1.23
   dTTP + NAD+ → dTDP + H+ + NADP+  (cytosol)
   Genes: IGO_RS05185 or WP_000673191.1

15. nicotinamide-nucleotide adenylyltransferase (NMNAT), EC 2.7.7.1, 2.7.7.18
   ATP + H+ + NMN → NAD+ + Diphosphate  (cytosol)
   Genes: IGO_RS20095 or IGO_RS20415

16. NMN phosphatase (NMNPH), EC 3.1.3.2
   ADP + H+ + NMN → ATP + N-Ribosylnicotinamide  (cytosol)
   Genes: IGO_RS17720

17. Purine-Nucleoside Phosphorylase (PNP), EC 2.4.2.-, 2.4.2.1
   phosphate + N-Ribosylnicotinamide ⇌ H+ + Nicotinamide + alpha-D-Ribose 1-phosphate  (cytosol)
   Genes: (IGO_RS19205 or IGO_RS23355 or IGO_RS06595) or IGO_RS19205 or (WP_001078444.1 or WP_000110704.1)

18. nicotinamidase (NNAM), EC 3.5.1.19
   H2O + Nicotinamide → Nicotinate + Ammonium  (cytosol)
   Genes: IGO_RS10295

Genes: IGO_RS20900, WP_001138523.1, 1053212.3.4250.peg, IGO_RS05185, WP_000673191.1, 1053212.3.1784.peg, WP_000658377.1, IGO_RS22120, WP_001110357.1, IGO_RS02425, IGO_RS20095, IGO_RS20415, IGO_RS17720, IGO_RS10295, 1053212.3.4152_4.peg, 1053212.3.4249.peg, IGO_RS06595, IGO_RS23355, IGO_RS19205, WP_000110704.1, WP_001078444.1, IGO_RS19275, IGO_RS14370, 1053212.3.4248.peg, WP_000768724.1, IGO_RS14070, WP_000346270.1, IGO_RS15075, IGO_RS12635, WP_000846445.1